Path2Models BMID000000141265: Glycerophospholipid metabolism
Organism: Geobacillus sp. (strain Y412MC10)
20 reactions and 33 genes.
The model assigns no subsystems; reactions are grouped by the KEGG pathway of their KEGG reaction, so a group may be only a fragment of its pathway. Arrows are two-way because the pipeline did not curate directions.

- H(+) + CMP + 3-sn-phosphatidyl-L-serine ⇌ a CDP-diacylglycerol + L-serine in the intracellular. CDP-diacylglycerol:L-serine 3-phosphatidyltransferase (EC 2.7.8.8), encoded by GYMC10_5777 or MetaCyc_GH8K_5871_MONOMER.
- H(+) + diphosphate(3-) + a CDP-diacylglycerol ⇌ H(+) + a 1,2-diacylglycerol-3-phosphate + CTP(3-) in the intracellular. CTP:phosphatidate cytidyltransferase (EC 2.7.7.41), encoded by GYMC10_4152 or GYMC10_6209 or MetaCyc_GH8K_4200_MONOMER or MetaCyc_GH8K_6307_MONOMER.
- a 1,2-diacylglycerol-3-phosphate + CoA ⇌ 1-acyl-sn-glycerol 3-phosphate + acyl-CoA in the intracellular. acyl-CoA:1-acyl-sn-glycerol-3-phosphate 2-O-acyltransferase (EC 2.3.1.51), encoded by GYMC10_2182.
- CoA + 1-acyl-sn-glycerol 3-phosphate ⇌ acyl-CoA + sn-glycerol 3-phosphate(2-) in the intracellular. acyl-CoA:sn-glycerol-3-phosphate 1-O-acyltransferase (EC 2.3.1.15), encoded by GYMC10_2185 or GYMC10_4247 or MetaCyc_GH8K_2232_MONOMER.
- H2O + sn-glycero-3-phosphoethanolamine zwitterion ⇌ H(+) + ethanolamine + sn-glycerol 3-phosphate(2-) in the intracellular. sn-Glycero-3-phosphoethanolamine glycerophosphohydrolase (EC 3.1.4.2, 3.1.4.46), encoded by GYMC10_0491 or GYMC10_1632 or GYMC10_4274 or GYMC10_4624 or GYMC10_6195.
- ethanolamine + 3-sn-phosphatidyl-L-serine ⇌ sn-glycero-3-phosphoethanolamine zwitterion + L-serine in the intracellular. L-1-phosphatidylethanolamine:L-serine phosphatidyltransferase (EC 2.7.8.29), encoded by GYMC10_5415.
- H(+) + 3-sn-phosphatidyl-L-serine ⇌ CO(2) + sn-glycero-3-phosphoethanolamine zwitterion in the intracellular. Phsophatidyl-L-serine carboxy-lyase (EC 4.1.1.65), encoded by GYMC10_5415 or MetaCyc_GH8K_5474_MONOMER.
- H(+) + NADH(2-) + glycerone phosphate ⇌ sn-glycerol 3-phosphate(2-) + NAD(+) in the intracellular. sn-Glycerol-3-phosphate:NAD+ 2-oxidoreductase (EC 1.1.1.261, 1.1.1.8, 1.1.1.94), encoded by GYMC10_2186.
- H(+) + NADPH + glycerone phosphate ⇌ NADP(+) + sn-glycerol 3-phosphate(2-) in the intracellular. sn-Glycerol-3-phosphate:NADP+ 2-oxidoreductase (EC 1.1.1.261, 1.1.1.94), encoded by GYMC10_2186 or MetaCyc_GH8K_2233_MONOMER.
- H(+) + sn-glycerol 3-phosphate(2-) + FAD ⇌ H(+) + FADH2 + glycerone phosphate in the intracellular. sn-Glycerol-3-phosphate:(acceptor) 2-oxidoreductase (EC 1.1.5.3, 1.1.99.5), encoded by GYMC10_4290 or GYMC10_4653.
- H2O + L-alpha-glycerophosphocholine ⇌ H(+) + sn-glycerol 3-phosphate(2-) + choline in the intracellular. sn-Glycero-3-phosphocholine glycerophosphohydrolase (EC 3.1.4.2, 3.1.4.46), encoded by GYMC10_0491 or GYMC10_1632 or GYMC10_4274 or GYMC10_4624 or GYMC10_6195.
- H(+) + CMP + 3-(3-sn-phosphatidyl)-sn-glycerol 1-phosphate ⇌ a CDP-diacylglycerol + sn-glycerol 3-phosphate(2-) in the intracellular. CDP-diacylglycerol:sn-glycerol-3-phosphate 3-phosphatidyltransferase (EC 2.7.8.5), encoded by GYMC10_4110 or MetaCyc_GH8K_4158_MONOMER or MetaCyc_GH8K_4405_MONOMER.
- H(+) + CMP + a cardiolipin ⇌ a CDP-diacylglycerol + sn-glycerol 3-phosphate(2-) in the intracellular. CDP-diacylglycerol:phosphatidylglycerol 3-phosphatidyltransferase (EC 2.7.8.-, 2.7.8.5), encoded by GYMC10_5322 or GYMC10_5675 or GYMC10_5931 or MetaCyc_GH8K_6029_MONOMER.
- alditol + a cardiolipin ⇌ 2 sn-glycerol 3-phosphate(2-) in the intracellular. R07390 (EC 2.7.8.-), encoded by GYMC10_5322 or GYMC10_5675 or GYMC10_5931 or MetaCyc_GH8K_6029_MONOMER.
- H(+) + diphosphate(3-) + CDP-glycerol(2-) ⇌ H(+) + CTP(3-) + sn-glycerol 3-phosphate(2-) in the intracellular. CTP:sn-glycerol-3-phosphate cytidylyltransferase (EC 2.7.7.39), no gene assigned.
- H(+) + a 1,2-diacylglycerol-3-phosphate + CDP ⇌ 1,2-diacyl-sn-glycerol + CTP(3-) in the intracellular. CTP:1,2-diacyl-sn-glycerol 3-phosphotransferase (EC 2.7.1.174), encoded by GYMC10_1765.
- H(+) + a 1,2-diacylglycerol-3-phosphate + ADP ⇌ ATP + 1,2-diacyl-sn-glycerol in the intracellular. ATP:1,2-diacylglycerol 3-phosphotransferase (EC 2.7.1.107), encoded by GYMC10_1765 or MetaCyc_GH8K_1807_MONOMER.
- 1,2-diacyl-sn-glycerol + phosphate ⇌ a 1,2-diacylglycerol-3-phosphate + H2O in the intracellular. 1,2-diacyl-sn-glycerol 3-phosphate phosphohydrolase (EC 3.1.3.4, 3.1.3.81), encoded by GYMC10_1765.
- H2O + 3-(3-sn-phosphatidyl)-sn-glycerol 1-phosphate ⇌ sn-glycerol 3-phosphate(2-) + phosphate in the intracellular. Phosphatidylglycerophosphate phosphohydrolase (EC 3.1.3.27), encoded by MetaCyc_GH8K_1516_MONOMER or MetaCyc_GH8K_4987_MONOMER.
- diphosphate(3-) + sn-3-O-(geranylgeranyl)glycerol 1-phosphate(2-) ⇌ sn-glycerol 1-phosphate(2-) + Geranylgeranyl diphosphate in the intracellular. Geranylgeranyl diphosphate:sn-glyceryl phosphate geranylgeranyltransferase (EC 2.5.1.41), encoded by MetaCyc_GH8K_5898_MONOMER.

Genes: GYMC10_5777, MetaCyc_GH8K_5871_MONOMER, GYMC10_2182, GYMC10_2185, GYMC10_4247, MetaCyc_GH8K_2232_MONOMER, GYMC10_1765, MetaCyc_GH8K_1807_MONOMER, GYMC10_0491, GYMC10_1632, GYMC10_4274, GYMC10_4624, GYMC10_6195, GYMC10_2186, MetaCyc_GH8K_2233_MONOMER, GYMC10_4290, GYMC10_4653, GYMC10_4152, GYMC10_6209, MetaCyc_GH8K_4200_MONOMER, MetaCyc_GH8K_6307_MONOMER, GYMC10_5415, MetaCyc_GH8K_5474_MONOMER, GYMC10_4110, MetaCyc_GH8K_4158_MONOMER, MetaCyc_GH8K_4405_MONOMER, GYMC10_5322, GYMC10_5675, GYMC10_5931, MetaCyc_GH8K_6029_MONOMER, MetaCyc_GH8K_5898_MONOMER, MetaCyc_GH8K_1516_MONOMER, MetaCyc_GH8K_4987_MONOMER